One subsystem of AGORA 1.03 Ureibacillus thermosphaericus str. Thermo-BF, a genome-scale metabolic model of Ureibacillus thermosphaericus str. Thermo-BF: 8 reactions and 8 genes.

- Acetyl-CoA + Butanoyl-CoA ⇌ 3-Oxohexanoyl-CoA + Coenzyme A in the cytosol. acetyl-CoA C-acyltransferase (butanoyl-CoA) (r) (EC 2.3.1.16, 2.3.1.9), encoded by g.24961.CDS.51 or (g.24961.CDS.174 or g.24961.CDS.1592) or (g.24961.CDS.174 or g.24961.CDS.1592).
- Acetyl-CoA + Hexanoyl-CoA (n-C6:0CoA) ⇌ 3-Oxooctanoyl-CoA + Coenzyme A in the cytosol. acetyl-CoA C-acyltransferase (hexanoyl-CoA) (r) (EC 2.3.1.9), encoded by g.24961.CDS.51 or (g.24961.CDS.1592 or g.24961.CDS.174).
- Acetyl-CoA + Octanoyl-CoA (n-C8:0CoA) ⇌ 3-Oxodecanoyl-CoA + Coenzyme A in the cytosol. acetyl-CoA C-acyltransferase (octanoyl-CoA) (r) (EC 2.3.1.16, 2.3.1.9), encoded by g.24961.CDS.51 or (g.24961.CDS.174 or g.24961.CDS.1592).
- Acetyl-CoA + Decanoyl-CoA (n-C10:0CoA) ⇌ 3-Oxododecanoyl-CoA + Coenzyme A in the cytosol. acetyl-CoA C-acyltransferase (decanoyl-CoA) (r) (EC 2.3.1.9), encoded by g.24961.CDS.51 or (g.24961.CDS.174 or g.24961.CDS.1592).
- Acetyl-CoA + Dodecanoyl-CoA (n-C12:0CoA) ⇌ 3-Oxotetradecanoyl-CoA + Coenzyme A in the cytosol. acetyl-CoA C-acyltransferase (dodecanoyl-CoA) (r) (EC 2.3.1.16, 2.3.1.9), encoded by g.24961.CDS.51 or (g.24961.CDS.1592 or g.24961.CDS.174).
- Acetyl-CoA + Tetradecanoyl-CoA (n-C14:0CoA) ⇌ 3-oxopalmitoyl-CoA(4-) + Coenzyme A in the cytosol. acetyl-CoA C-acyltransferase (tetradecanoyl-CoA) (r) (EC 2.3.1.155, 2.3.1.16, 2.3.1.9), encoded by g.24961.CDS.51 or (g.24961.CDS.174 or g.24961.CDS.1592).
- acyl carrier protein + Acetyl-CoA ⇌ Acetyl-ACP + Coenzyme A in the cytosol. Acetyl Coenzyme A Acp Transacylase (EC 2.3.1.-, 2.3.1.179, 2.3.1.180), encoded by g.24961.CDS.1366 and (g.24961.CDS.1478 or g.24961.CDS.1489).
- acyl carrier protein + Malonyl-CoA ⇌ Coenzyme A + Malonyl-[acyl-carrier protein] in the cytosol. Malonyl Coenzyme A-Acp Transacylase (EC 2.3.1.-, 2.3.1.0, 2.3.1.39), encoded by g.24961.CDS.415 or g.24961.CDS.1247.

Genes: g.24961.CDS.51, g.24961.CDS.174, g.24961.CDS.1592, g.24961.CDS.1366, g.24961.CDS.1478, g.24961.CDS.1489, g.24961.CDS.415, g.24961.CDS.1247

Subsystem: Fatty acid oxidation